iEZ481_2024 (JuBiotech/Supplement_to_Heinzel_et_al._MaxEnt_2024): Threonine and Lysine Metabolism
Organism: an organism or community that the file does not name
13 reactions and 13 genes.

1. lysC
   atp + asp-L → adp + 4pasp  (cytoplasm)
   Genes: lysC

2. asd
   nadph + 4pasp → 2 h + pi + nadp + aspsa  (cytoplasm)
   Genes: asd

3. dapA
   pyr + aspsa → 2 h2o + 23dhdp  (cytoplasm)
   Genes: dapA

4. dapB
   h + nadph + 23dhdp → nadp + thdp  (cytoplasm)
   Genes: dapB

5. dapD
   h2o + succoa + thdp → coa + sl2a6o  (cytoplasm)
   Genes: dapD

6. dapC
   glu-L + sl2a6o ⇌ akg + sl26da  (cytoplasm)
   Genes: dapC

7. dapE
   h2o + sl26da → suc + 26dap-LL  (cytoplasm)
   Genes: dapE

8. dapF
   26dap-LL → 26dap-M  (cytoplasm)
   Genes: dapF

9. lysA
   26dap-M → co2 + lys-L  (cytoplasm)
   Genes: lysA

10. ddh
   h + nadph + nh3 + thdp → nadp + 26dap-M  (cytoplasm)
   Genes: ddh

11. hom
   h + nadph + aspsa → nadp + hom-L  (cytoplasm)
   Genes: hom

12. thrB
   atp + hom-L → adp + phom  (cytoplasm)
   Genes: thrB

13. thrC
   h2o + phom → 3 h + pi + thr-L  (cytoplasm)
   Genes: thrC

Genes: lysC, asd, dapA, dapB, dapD, dapC, dapE, dapF, ddh, lysA, thrB, thrC, hom